Glycine, serine and threonine metabolism in an organism or community that the file does not name
Subsystem of pig_core (SizheQiu/PigGEM2025), a genome-scale metabolic model of an organism or community that the file does not name. It holds 19 reactions and 69 genes.
The model file names no subsystems; reactions are grouped by the subsystem or pathway that their identifiers have in BiGG, VMH, KEGG or MetaCyc, so a group may be only a fragment of its pathway.

1. Aldose reductase (ALR), EC 1.2.1.19, 1.2.1.23, 1.2.1.49
   H2O + Methylglyoxal + Nicotinamide adenine dinucleotide phosphate => 2 H+ + Nicotinamide adenine dinucleotide phosphate - reduced + Pyruvate  (cytosol)
   Genes: XP_020919735.1 or XP_020919734.1 or XP_013835806.1 or XP_013835805.1 or NP_001038033.2 or XP_020934157.1 or XP_020934156.1 or NP_001001539.1 or XP_020919727.1 or XP_020934351.1 or XP_020934350.1 or XP_020934349.1 or NP_001033715.2 or XP_020919736.1 or XP_013835807.2 or NP_001038034.1 or NP_001038083.1 or XP_013835808.1 or XP_005668293.1 or XP_005668289.1 or XP_005668288.1 or XP_005668287.1 or XP_020919737.1 or NP_001038035.1 or XP_020919738.1 or XP_020919739.1

2. Glycine hydroxymethyltransferase  reversible  mitochondrial (GHMT2rm), EC 2.1.2.1
   L-Serine + 5,6,7,8-Tetrahydrofolate <=> Glycine + H2O + 5,10-Methylenetetrahydrofolate  (mitochondrion)
   Genes: XP_020947486.1 or XP_020923652.1 or XP_020923651.1 or XP_020923649.1 or XP_020923648.1

3. Glycine cleavage complex  lipoylprotein   mitochondrial (GCCam), EC 1.4.4.2
   Glycine + H+ + Lipoylprotein <=> S Aminomethyldihydrolipoylprotein + CO2  (mitochondrion)
   Genes: XP_020926613.1 or (XP_020952711.1 and XP_020919537.1 and XP_020924167.1) or (NP_001231355.1 and NP_999227.1)

4. Glycine cleavage complex  lipoylprotein  irreversible  mitochondrial (GCCbim), EC 2.1.2.10
   S Aminomethyldihydrolipoylprotein + 5,6,7,8-Tetrahydrofolate => Dihydrolipolprotein + 5,10-Methylenetetrahydrofolate + Ammonium  (mitochondrion)
   Genes: (NP_999227.1 and XP_020926613.1) or (XP_020952711.1 and XP_020919537.1 and XP_020924167.1) or NP_001231355.1

5. Glycine cleavage complex  lipoylprotein   mitochondrial (GCCcm), EC 1.8.1.4
   Dihydrolipolprotein + Nicotinamide adenine dinucleotide <=> H+ + Lipoylprotein + Nicotinamide adenine dinucleotide - reduced  (mitochondrion)
   Genes: (NP_999227.1 and XP_020926613.1) or (XP_020952711.1 and XP_020919537.1 and XP_020924167.1) or NP_001231355.1

6. Glycine cleavage complex  lipoamide   mitochondrial (GCC2am), EC 1.4.4.2
   Glycine + H+ + Lipoamide <=> S aminomethyldihydrolipoamide + CO2  (mitochondrion)
   Genes: (NP_999227.1 and XP_020926613.1) or (XP_020952711.1 and XP_020919537.1 and XP_020924167.1) or NP_001231355.1

7. Glycine cleavage system  lipoamide  irreversible  mitochondrial (GCC2bim), EC 2.1.2.10
   S aminomethyldihydrolipoamide + 5,6,7,8-Tetrahydrofolate => Dihydrolipoamide + 5,10-Methylenetetrahydrofolate + Ammonium  (mitochondrion)
   Genes: (XP_020919537.1 and XP_020926613.1) or (XP_020952711.1 and XP_020924167.1) or (NP_001231355.1 and NP_999227.1)

8. 5 aminolevulinate synthase (ALASm), EC 2.3.1.37
   Glycine + H+ + Succinyl-CoA => 5-Amino-4-oxopentanoate + CO2 + Coenzyme A  (mitochondrion)
   Genes: XP_003360385.1 or XP_005673726.1 or XP_003360386.1 or XP_003360386.1 or XP_003360385.1 or XP_005673726.1 or XP_003126081.1 or XP_013852979.1

9. Glycine C-acetyltransferase (GLYATm), EC 2.3.1.29, 2.3.1.37
   Acetyl-CoA + Glycine => L-2-Amino-3-oxobutanoate + Coenzyme A  (mitochondrion)
   Genes: XP_003126081.1 or XP_013852979.1

10. L-threonine 3-dehydrogenase, mitochondrial (R01465m), EC 1.1.1.103
   Nicotinamide adenine dinucleotide + L-Threonine <=> L-2-Amino-3-oxobutanoate + H+ + Nicotinamide adenine dinucleotide - reduced  (mitochondrion)
   Genes: XP_020927752.1 or XP_020927751.1 or XP_020927750.1 or XP_020927749.1 or XP_005658678.1 or NP_999169.1

11. Choline dehydrogenase (FAD acceptor), mitochondrial (CHOLD2m), EC 1.1.99.1
   Choline + Flavin adenine dinucleotide oxidized => Betaine aldehyde + Flavin adenine dinucleotide reduced  (mitochondrion)
   Genes: XP_013837246.1 or XP_013837245.1 or XP_005669704.1

12. Betaine-aldehyde dehydrogenase, mitochondrial (BETALDHxm), EC 1.2.1.8
   Betaine aldehyde + H2O + Nicotinamide adenine dinucleotide => Glycine betaine + 2 H+ + Nicotinamide adenine dinucleotide - reduced  (mitochondrion)
   Genes: XP_013850523.2

13. Glycine N-methyltransferase (GNMT), EC 2.1.1.156, 2.1.1.162, 2.1.1.20
   S-Adenosyl-L-methionine + Glycine => S-Adenosyl-L-homocysteine + H+ + Sarcosine  (cytosol)
   Genes: NP_001103889.2

14. Betaine-aldehyde dehydrogenase (BETALDHx), EC 1.2.1.8
   Betaine aldehyde + H2O + Nicotinamide adenine dinucleotide => Glycine betaine + 2 H+ + Nicotinamide adenine dinucleotide - reduced  (cytosol)
   Genes: XP_020945146.1 or XP_005663205.1

15. Betaine-homocysteine S-methyltransferase (BHMT), EC 2.1.1.5
   Glycine betaine + L-Homocysteine => N,N-Dimethylglycine + L-Methionine  (cytosol)
   Genes: NP_001191700.1 or NP_001186971.1 or NP_001186971.1 or NP_001191700.1

16. L-Serine hydro-lyase (SERHL), EC 4.3.1.17
   L-Serine => 2-Aminoacrylate + H2O  (cytosol)
   Genes: XP_001928337.1 or XP_020928520.1 or XP_005670735.2 or XP_001928354.2

17. 2-Aminoacrylate hydrolysis (2AMACHYD), EC 4.3.1.17
   2-Aminoacrylate + H2O => Ammonium + Pyruvate  (cytosol)
   Genes: XP_001928337.1 or XP_020928520.1 or XP_005670735.2 or XP_001928354.2 or XP_020928520.1 or XP_005670735.2 or XP_001928354.2 or XP_001928337.1 Closed in the default model.

18. Dimethylglycine dehydrogenase, mitochondrial (DMGDHm)
   N,N-Dimethylglycine + Flavin adenine dinucleotide oxidized + H2O => Flavin adenine dinucleotide reduced + Formaldehyde + Sarcosine  (mitochondrion)
   Genes: XP_020940139.1 or XP_020940140.1

19. Serine racemase (SERR), EC 5.1.1.10, 5.1.1.18
   L-Serine <=> D-Serine  (cytosol)
   Genes: XP_020923270.1 or XP_020923269.1 or XP_020923271.1 or XP_020923268.1 or XP_020923273.1 or XP_020923272.1

Genes: XP_020926613.1, XP_020952711.1, XP_020919537.1, XP_020924167.1, NP_001231355.1, NP_999227.1, XP_020919735.1, XP_020919734.1, XP_013835806.1, XP_013835805.1, NP_001038033.2, XP_020934157.1, XP_020934156.1, NP_001001539.1, XP_020919727.1, XP_020934351.1, XP_020934350.1, XP_020934349.1, NP_001033715.2, XP_020919736.1, XP_013835807.2, NP_001038034.1, NP_001038083.1, XP_013835808.1, XP_005668293.1, XP_005668289.1, XP_005668288.1, XP_005668287.1, XP_020919737.1, NP_001038035.1, XP_020919738.1, XP_020919739.1, XP_020947486.1, XP_020923652.1, XP_020923651.1, XP_020923649.1, XP_020923648.1, XP_013837246.1, XP_013837245.1, XP_005669704.1, XP_003360385.1, XP_005673726.1, XP_003360386.1, XP_003126081.1, XP_013852979.1, NP_001103889.2, XP_020945146.1, XP_005663205.1, XP_001928337.1, XP_020928520.1, XP_005670735.2, XP_001928354.2, XP_020940139.1, XP_020940140.1, NP_001191700.1, NP_001186971.1, XP_020927752.1, XP_020927751.1, XP_020927750.1, XP_020927749.1, XP_005658678.1, NP_999169.1, XP_020923270.1, XP_020923269.1, XP_020923271.1, XP_020923268.1, XP_020923273.1, XP_020923272.1, XP_013850523.2